De Novo Triacylglycerol Biosynthesis TG(15:0/20:0/20:3(8Z,11Z,14Z)) (SMP0088985, PW090004)

Organism: Rattus norvegicus
Category: Metabolite Pathway / Metabolic

Description
A triglyceride (TG, triacylglycerol, TAG, or triacylglyceride) is an ester derived from glycerol and three fatty acids. Triglycerides are the main constituents of body fat in humans and other animals, as well as vegetable fat. They are also present in the blood to enable the bidirectional transference of adipose fat and blood glucose from the liver, and are a major component of human skin oils (Wikipedia). De novo biosynthesis of triglycerides is also known as the phosphatidic acid pathway, and it is mainly associated with the liver and adipose tissue. All membrane-localized enzymes are coloured dark green in the image. First, dihydroxyacetone phosphate (or glycerone phosphate) from glycolysis is used by the cytosolic enzyme glycerol-3-phosphate dehydrogenase [NAD(+)] to synthesize sn-glycerol 3-phosphate. Second, the mitochondrial outer membrane enzyme glycerol-3-phosphate acyltransferase esterifies an acyl-group to the sn-1 position of sn-glycerol 3-phosphate to form 1-acyl-sn-glycerol 3-phosphate (lysophosphatidic acid or LPA). The next three steps are localized to the endoplasmic reticulum membrane. The enzyme 1-acyl-sn-glycerol-3-phosphate acyltransferase converts LPA into phosphatidic acid (1,2-diacyl-sn-glycerol 3-phosphate) by esterifying an acyl-group to the sn-2 position of the glycerol backbone. Next, magnesium-dependent phosphatidate phosphatase catalyzes the conversion of phosphatidic acid into diacylglycerol. Last, the enzyme diacylglycerol O-acyltransferase synthesizes triacylglycerol from diacylglycerol and a fatty acyl-CoA.

Reactions and transport
1. NADH + Dihydroxyacetone phosphate + Hydrogen Ion => NAD + Glycerol 3-phosphate; enzyme: Glycerol-3-phosphate dehydrogenase [NAD(+)], cytoplasmic (Gpd1l)
2. Pentadecanoyl-CoA + Glycerol 3-phosphate => Coenzyme A + LPA(15:0/0:0); enzyme: Glycerol-3-phosphate acyltransferase 2, mitochondrial (Gpat2)
3. Transport: LPA(15:0/0:0) [Mitochondrial Outer Membrane] => LPA(15:0/0:0) [Endoplasmic Reticulum Membrane]
4. Eicosanoyl-CoA + LPA(15:0/0:0) => Coenzyme A + PA(15:0/20:0); enzyme: 1-acylglycerol-3-phosphate O-acyltransferase 1
5. Water + PA(15:0/20:0) => Phosphate + DG(15:0/20:0/0:0); enzyme: Lipin 2
6. Dihomo-gamma-Linolenoyl-CoA + DG(15:0/20:0/0:0) => Coenzyme A + TG(15:0/20:0/20:3(8Z,11Z,14Z)); enzyme: Diacylglycerol O-acyltransferase (Dgat1)

Linked pathways
Glycolysis via Dihydroxyacetone phosphate

Proteins
Glycerol-3-phosphate dehydrogenase [NAD(+)] (Gpd1l, D3ZAP9); Glycerol-3-phosphate acyltransferase 2, mitochondrial (Gpat2, D3ZI76); 1-acylglycerol-3-phosphate O-acyltransferase 1; Lipin 2; Diacylglycerol O-acyltransferase 1 (Dgat1, Q9ERM3)

Metabolites
Coenzyme A; DG(15:0/20:0/0:0); Dihomo-gamma-Linolenoyl-CoA; Dihydroxyacetone phosphate; Eicosanoyl-CoA; Glycerol 3-phosphate; Hydrogen Ion; LPA(15:0/0:0); NAD; NADH; PA(15:0/20:0); Pentadecanoyl-CoA; Phosphate; TG(15:0/20:0/20:3(8Z,11Z,14Z)); Water

References
PMID 15057822, PMID 22673903